One subsystem of KBase model GCF_000025605.1, a genome-scale metabolic model of Thermocrinis albus DSM 14484: 9 reactions and 10 genes.
The model file names no subsystems; reactions are grouped by the subsystem or pathway that their identifiers have in BiGG, VMH, KEGG or MetaCyc, so a group may be only a fragment of its pathway.

reaction | equation | compartment | EC | gene rule | PMID
L-Aspartic acid:oxygen oxidoreductase (deaminating) | H2O + O2 + L-Aspartate → NH3 + H2O2 + Oxaloacetate | cytosol | 1.4.3.16, 1.4.3.2 | THAL_RS00915 | -
L-Aspartate:2-oxoglutarate aminotransferase | 2-Oxoglutarate + L-Aspartate ⇌ L-Glutamate + Oxaloacetate | cytosol | 2.6.1.1 | THAL_RS00345 and THAL_RS00165 | -
L-glutamine:D-fructose-6-phosphate isomerase (deaminating) | L-Glutamine + D-fructose-6-phosphate ⇌ L-Glutamate + D-Glucosamine phosphate | cytosol | 2.6.1.16 | THAL_RS00775 | -
L-Glutamate:ammonia ligase (ADP-forming) | ATP + NH3 + L-Glutamate → ADP + Phosphate + L-Glutamine + H+ | cytosol | 6.3.1.2 | THAL_RS06675 | -
L-Glutamine amidohydrolase | H2O + L-Glutamine → NH3 + L-Glutamate | cytosol | 3.5.1.2, 3.5.1.38, 6.3.5.4 | THAL_RS01370 | -
L-Glutamate:NADP+ oxidoreductase (transaminating) | NADP + 2 L-Glutamate ⇌ NADPH + 2-Oxoglutarate + L-Glutamine + H+ | cytosol | 1.4.1.13 | THAL_RS05480 and THAL_RS05025 | -
L-aspartate:L-glutamine amido-ligase (AMP-forming) | H2O + ATP + L-Aspartate + L-Glutamine → PPi + AMP + L-Glutamate + 2 H+ + L-Asparagine | cytosol | 6.3.5.4 | - | -
L-Citrulline:L-aspartate ligase (AMP-forming) | ATP + L-Aspartate + Citrulline ⇌ PPi + AMP + 2 H+ + L-Argininosuccinate | cytosol | 6.3.4.5 | THAL_RS02705 | -
2-(Nomega-L-arginino)succinate arginine-lyase (fumarate-forming) | L-Argininosuccinate ⇌ L-Arginine + Fumarate | cytosol | 4.3.2.1 | THAL_RS00150 | -

Subsystem: Alanine, aspartate and glutamate metabolism